Psychrobacter_sp_S18_bc14_testmultiplegenomes (TheMEMOLab/SalmonMicrobialGenomeAtlas_SMGA): Glycerophospholipid metabolism (part 2 of 2)
Organism: an organism or community that the file does not name
151 reactions and 26 genes.

reaction | equation | compartment | EC | gene rule | PMID
isohexadecanoyl-CDPdiacylglycerolsn-glycerol-3-phosphate 3-phosphatidyltransferase | CDP-1,2-diisohexadecanoylglycerol (14-methyl-pentadecanoyl, iso-C16) + Glycerol 3-phosphate => CMP + proton + Phosphatidylglycerophosphate (14-methylpentadecanoyl, iso-C16) | cytosol | - | Psychrobacter_sp._S18_bc14__testmultiplegenomes.RAST.CDS.2675 | -
isohexadecanoyl-Phosphatidylglycerophosphate phosphohydrolase | Water + Phosphatidylglycerophosphate (14-methylpentadecanoyl, iso-C16) => Phosphatidylglycerol (14-methylpentadecanoyl, iso-C16) + hydrogenphosphate | cytosol | - | Psychrobacter_sp._S18_bc14__testmultiplegenomes.RAST.CDS.2186 | -
isoheptadecanoyl-CDPdiacylglycerolsn-glycerol-3-phosphate 3-phosphatidyltransferase | CDP-1,2-diisoheptadecanoylglycerol (15-methyl-hexadecanoyl, iso-C17) + Glycerol 3-phosphate => CMP + proton + Phosphatidylglycerophosphate (15-methyl-hexadecanoyl, iso-C17) | cytosol | - | Psychrobacter_sp._S18_bc14__testmultiplegenomes.RAST.CDS.2675 | -
isoheptadecanoyl-Phosphatidylglycerophosphate phosphohydrolase | Water + Phosphatidylglycerophosphate (15-methyl-hexadecanoyl, iso-C17) => Phosphatidylglycerol (15-methyl-hexadecanoyl, iso-C17) + hydrogenphosphate | cytosol | - | Psychrobacter_sp._S18_bc14__testmultiplegenomes.RAST.CDS.2186 | -
Phosphatidylserine syntase (n-C18:0) | CDP-1,2-dioctadecanoylglycerol + L-serine => CMP + proton + phosphatidylserine (dioctadecanoyl, n-C18:0) | cytosol | 2.7.8.8 | Psychrobacter_sp._S18_bc14__testmultiplegenomes.RAST.CDS.3209 | -
Phosphatidylserine decarboxylase (n-C18:0) | proton + phosphatidylserine (dioctadecanoyl, n-C18:0) => Carbon dioxide + phosphatidylethanolamine (dioctadecanoyl, n-C18:0) | cytosol | 4.1.1.65 | Psychrobacter_sp._S18_bc14__testmultiplegenomes.RAST.CDS.1953 | -
Phospholipase A1 (phosphatidate, n-C18:0) | Water + 1,2-dioctadecanoyl-sn-glycerol 3-phosphate => 2-octadecanoyl-sn-glycerol 3-phosphate + octadecanoate (n-C18:0) | cytosol | - | Psychrobacter_sp._S18_bc14__testmultiplegenomes.RAST.CDS.2755 | -
Lysophospholipase L2 (2-acylglycerophosphotidate, n-C18:0) | 2-octadecanoyl-sn-glycerol 3-phosphate + Water => Glycerol 3-phosphate + 2 proton + octadecanoate (n-C18:0) | cytosol | 3.1.1.5 | Psychrobacter_sp._S18_bc14__testmultiplegenomes.RAST.CDS.1351 or Psychrobacter_sp._S18_bc14__testmultiplegenomes.RAST.CDS.20 | -
diacylglycerol kinase (n-C18:1) | 1,2-Diacyl-sn-glycerol (dioctadec-11-enoyl, n-C18:1) + ATP => ADP + proton + 1,2-dioctadec-11-enoyl-sn-glycerol 3-phosphate | cytosol | - | Psychrobacter_sp._S18_bc14__testmultiplegenomes.RAST.CDS.3374 | -
Glycerophosphodiester Phosphodiesterase (Glycerophosphocholine) | sn-Glycero-3-phosphocholine + Water => Choline + Glycerol 3-phosphate + proton | cytosol | 3.1.4.2, 3.1.4.46 | Psychrobacter_sp._S18_bc14__testmultiplegenomes.RAST.CDS.334 or Psychrobacter_sp._S18_bc14__testmultiplegenomes.RAST.CDS.1205 or Psychrobacter_sp._S18_bc14__testmultiplegenomes.RAST.CDS.1206 or Psychrobacter_sp._S18_bc14__testmultiplegenomes.RAST.CDS.1204 | -
Glycerophosphodiester phosphodiesterase (Glycerophosphoserine) | Glycerophosphoserine + Water => Glycerol 3-phosphate + proton + L-serine | cytosol | 3.1.4.46 | Psychrobacter_sp._S18_bc14__testmultiplegenomes.RAST.CDS.1204 or Psychrobacter_sp._S18_bc14__testmultiplegenomes.RAST.CDS.1206 or Psychrobacter_sp._S18_bc14__testmultiplegenomes.RAST.CDS.1205 or Psychrobacter_sp._S18_bc14__testmultiplegenomes.RAST.CDS.334 | -
anteisopentadecanoyl-CDPdiacylglycerol-serine O-phosphatidyltransferase | CDP-1,2-dianteisopentadecanoylglycerol (12-methyl-tetradecanoyl, anteiso-C15) + L-serine => CMP + proton + Phosphatidylserine (12-methyl-tetradecanoyl, anteiso-C15) | cytosol | - | Psychrobacter_sp._S18_bc14__testmultiplegenomes.RAST.CDS.3209 | -
anteisopentadecanoyl-phosphatidylserine decarboxylase | proton + Phosphatidylserine (12-methyl-tetradecanoyl, anteiso-C15) => Carbon dioxide + Phosphatidylethanolamine (12-methyl-tetradecanoyl, anteiso-C15) | cytosol | - | Psychrobacter_sp._S18_bc14__testmultiplegenomes.RAST.CDS.1953 | -
anteisoheptadecanoyl-CDPdiacylglycerol-serine O-phosphatidyltransferase | CDP-1,2-dianteisoheptadecanoylglycerol (14-methyl-hexadecanoyl, anteiso-C17) + L-serine => CMP + proton + Phosphatidylserine (14-methyl-hexadecanoyl, anteiso-C17) | cytosol | - | Psychrobacter_sp._S18_bc14__testmultiplegenomes.RAST.CDS.3209 | -
anteisoheptadecanoyl-phosphatidylserine decarboxylase | proton + Phosphatidylserine (14-methyl-hexadecanoyl, anteiso-C17) => Carbon dioxide + Phosphatidylethanolamine (14-methyl-hexadecanoyl, anteiso-C17) | cytosol | - | Psychrobacter_sp._S18_bc14__testmultiplegenomes.RAST.CDS.1953 | -
isotetradecanoyl-CDPdiacylglycerol-serine O-phosphatidyltransferase | CDP-1,2-diisotetradecanoylglycerol (12-methyl-tridecanoyl, iso-C14) + L-serine => CMP + proton + Phosphatidylserine (12-methyl-tridecanoyl, iso-C14) | cytosol | - | Psychrobacter_sp._S18_bc14__testmultiplegenomes.RAST.CDS.3209 | -
isotetradecanoyl-phosphatidylserine decarboxylase | proton + Phosphatidylserine (12-methyl-tridecanoyl, iso-C14) => Carbon dioxide + Phosphatidylethanolamine (12-methyl-tridecanoyl, iso-C14) | cytosol | - | Psychrobacter_sp._S18_bc14__testmultiplegenomes.RAST.CDS.1953 | -
isopentadecanoyl-CDPdiacylglycerol-serine O-phosphatidyltransferase | CDP-1,2-diisopentadecanoylglycerol (13-methyl-tetradecanoyl, iso-C15) + L-serine => CMP + proton + Phosphatidylserine (13-methyl-tetradecanoyl, iso-C15) | cytosol | - | Psychrobacter_sp._S18_bc14__testmultiplegenomes.RAST.CDS.3209 | -
isopentadecanoyl-phosphatidylserine decarboxylase | proton + Phosphatidylserine (13-methyl-tetradecanoyl, iso-C15) => Carbon dioxide + Phosphatidylethanolamine (13-methyl-tetradecanoyl, iso-C15) | cytosol | - | Psychrobacter_sp._S18_bc14__testmultiplegenomes.RAST.CDS.1953 | -
isohexadecanoyl-CDPdiacylglycerol-serine O-phosphatidyltransferase | CDP-1,2-diisohexadecanoylglycerol (14-methyl-pentadecanoyl, iso-C16) + L-serine => CMP + proton + Phosphatidylserine (14-methyl-pentadecanoyl, iso-C16) | cytosol | - | Psychrobacter_sp._S18_bc14__testmultiplegenomes.RAST.CDS.3209 | -
isohexadecanoyl-phosphatidylserine decarboxylase | proton + Phosphatidylserine (14-methyl-pentadecanoyl, iso-C16) => Carbon dioxide + Phosphatidylethanolamine (14-methyl-pentadecanoyl, iso-C16) | cytosol | - | Psychrobacter_sp._S18_bc14__testmultiplegenomes.RAST.CDS.1953 | -
isoheptadecanoyl-CDPdiacylglycerol-serine O-phosphatidyltransferase | CDP-1,2-diisoheptadecanoylglycerol (15-methyl-hexadecanoyl, iso-C17) + L-serine => CMP + proton + Phosphatidylserine (15-methyl-hexadecanoyl, iso-C17) | cytosol | - | Psychrobacter_sp._S18_bc14__testmultiplegenomes.RAST.CDS.3209 | -
isoheptadecanoyl-phosphatidylserine decarboxylase | proton + Phosphatidylserine (15-methyl-hexadecanoyl, iso-C17) => Carbon dioxide + Phosphatidylethanolamine (15-methyl-hexadecanoyl, iso-C17) | cytosol | - | Psychrobacter_sp._S18_bc14__testmultiplegenomes.RAST.CDS.1953 | -
anteisoheptadecanoyl-Diacylglycerol kinase | 1,2-Dianteisoheptadecanoyl-sn-glycerol + ATP => ADP + proton + 1,2-dianteisoheptadecanoyl-sn-glycerol 3-phosphate (14-methyl-hexadecanoyl, anteiso-C17) | cytosol | - | Psychrobacter_sp._S18_bc14__testmultiplegenomes.RAST.CDS.3374 | -
anteisoheptadecanoyl-phosphatidate cytidylyltransferase | CTP + proton + 1,2-dianteisoheptadecanoyl-sn-glycerol 3-phosphate (14-methyl-hexadecanoyl, anteiso-C17) => CDP-1,2-dianteisoheptadecanoylglycerol (14-methyl-hexadecanoyl, anteiso-C17) + Diphosphate | cytosol | - | Psychrobacter_sp._S18_bc14__testmultiplegenomes.RAST.CDS.1333 | -
anteisopentadecanoyl-Diacylglycerol kinase | 1,2-Dianteisopentadecanoyl-sn-glycerol + ATP => ADP + proton + 1,2-dianteisopentadecanoyl-sn-glycerol 3-phosphate (12-methyl-tetradecanoyl, anteiso-C15) | cytosol | - | Psychrobacter_sp._S18_bc14__testmultiplegenomes.RAST.CDS.3374 | -
anteisopentadecanoyl-phosphatidate cytidylyltransferase | CTP + proton + 1,2-dianteisopentadecanoyl-sn-glycerol 3-phosphate (12-methyl-tetradecanoyl, anteiso-C15) => CDP-1,2-dianteisopentadecanoylglycerol (12-methyl-tetradecanoyl, anteiso-C15) + Diphosphate | cytosol | - | Psychrobacter_sp._S18_bc14__testmultiplegenomes.RAST.CDS.1333 | -
isoheptadecanoyl-Diacylglycerol kinase | 1,2-Diisoheptadecanoyl-sn-glycerol + ATP => ADP + proton + 1,2-diisoheptadecanoyl-sn-glycerol 3-phosphate (15-methyl-hexadecanoyl, iso-C17) | cytosol | - | Psychrobacter_sp._S18_bc14__testmultiplegenomes.RAST.CDS.3374 | -
isoheptadecanoyl-phosphatidate cytidylyltransferase | CTP + proton + 1,2-diisoheptadecanoyl-sn-glycerol 3-phosphate (15-methyl-hexadecanoyl, iso-C17) => CDP-1,2-diisoheptadecanoylglycerol (15-methyl-hexadecanoyl, iso-C17) + Diphosphate | cytosol | - | Psychrobacter_sp._S18_bc14__testmultiplegenomes.RAST.CDS.1333 | -
isohexadecanoyl-Diacylglycerol kinase | 1,2-Diisohexadecanoyl-sn-glycerol + ATP => ADP + proton + 1,2-diisohexadecanoyl-sn-glycerol 3-phosphate (14-methyl-pentadecanoyl, iso-C16) | cytosol | - | Psychrobacter_sp._S18_bc14__testmultiplegenomes.RAST.CDS.3374 | -
isohexadecanoyl-phosphatidate cytidylyltransferase | CTP + proton + 1,2-diisohexadecanoyl-sn-glycerol 3-phosphate (14-methyl-pentadecanoyl, iso-C16) => CDP-1,2-diisohexadecanoylglycerol (14-methyl-pentadecanoyl, iso-C16) + Diphosphate | cytosol | - | Psychrobacter_sp._S18_bc14__testmultiplegenomes.RAST.CDS.1333 | -
isopentadecanoyl-Diacylglycerol kinase | 1,2-Diisopentadecanoyl-sn-glycerol + ATP => ADP + proton + 1,2-diisopentadecanoyl-sn-glycerol 3-phosphate (13-methyl-tetradecanoyl, iso-C15) | cytosol | - | Psychrobacter_sp._S18_bc14__testmultiplegenomes.RAST.CDS.3374 | -
isopentadecanoyl-phosphatidate cytidylyltransferase | CTP + proton + 1,2-diisopentadecanoyl-sn-glycerol 3-phosphate (13-methyl-tetradecanoyl, iso-C15) => CDP-1,2-diisopentadecanoylglycerol (13-methyl-tetradecanoyl, iso-C15) + Diphosphate | cytosol | - | Psychrobacter_sp._S18_bc14__testmultiplegenomes.RAST.CDS.1333 | -
isotetradecanoyl-Diacylglycerol kinase | 1,2-Diisotetradecanoyl-sn-glycerol + ATP => ADP + proton + 1,2-diisotetradecanoyl-sn-glycerol 3-phosphate (12-methyl-tridecanoyl, iso-C14) | cytosol | - | Psychrobacter_sp._S18_bc14__testmultiplegenomes.RAST.CDS.3374 | -
isotetradecanoyl-phosphatidate cytidylyltransferase | CTP + proton + 1,2-diisotetradecanoyl-sn-glycerol 3-phosphate (12-methyl-tridecanoyl, iso-C14) => CDP-1,2-diisotetradecanoylglycerol (12-methyl-tridecanoyl, iso-C14) + Diphosphate | cytosol | - | Psychrobacter_sp._S18_bc14__testmultiplegenomes.RAST.CDS.1333 | -
Lysophospholipase L1 (2-acylglycerophosphoethanolamine, n-C12:0) | 1-Acyl-sn-glycero-3-phosphoethanolamine (n-C12:0) + Water => laurate + sn-Glycero-3-phosphoethanolamine + proton | cytosol | - | Psychrobacter_sp._S18_bc14__testmultiplegenomes.RAST.CDS.20 or Psychrobacter_sp._S18_bc14__testmultiplegenomes.RAST.CDS.1351 | -
Glycerophosphodiester phosphodiesterase (Glycerophosphoethanolamine) | sn-Glycero-3-phosphoethanolamine + Water => Ethanolamine + Glycerol 3-phosphate + proton | cytosol | 3.1.4.2, 3.1.4.46 | Psychrobacter_sp._S18_bc14__testmultiplegenomes.RAST.CDS.1205 or Psychrobacter_sp._S18_bc14__testmultiplegenomes.RAST.CDS.334 or Psychrobacter_sp._S18_bc14__testmultiplegenomes.RAST.CDS.1204 or Psychrobacter_sp._S18_bc14__testmultiplegenomes.RAST.CDS.1206 | -
Lysophospholipase L1 (2-acylglycerophosphoethanolamine, n-C14:0) | 1-Acyl-sn-glycero-3-phosphoethanolamine (n-C14:0) + Water => sn-Glycero-3-phosphoethanolamine + proton + tetradecanoate (n-C14:0) | cytosol | - | Psychrobacter_sp._S18_bc14__testmultiplegenomes.RAST.CDS.20 or Psychrobacter_sp._S18_bc14__testmultiplegenomes.RAST.CDS.1351 | -
Lysophospholipase L1 (2-acylglycerophosphoethanolamine, n-C14:1) | 1-Acyl-sn-glycero-3-phosphoethanolamine (n-C14:1) + Water => sn-Glycero-3-phosphoethanolamine + proton + tetradecenoate (n-C14:1) | cytosol | - | Psychrobacter_sp._S18_bc14__testmultiplegenomes.RAST.CDS.20 or Psychrobacter_sp._S18_bc14__testmultiplegenomes.RAST.CDS.1351 | -
Lysophospholipase L1 (2-acylglycerophosphoethanolamine, n-C16:0) | 1-Acyl-sn-glycero-3-phosphoethanolamine (n-C16:0) + Water => sn-Glycero-3-phosphoethanolamine + proton + Hexadecanoate (n-C16:0) | cytosol | - | Psychrobacter_sp._S18_bc14__testmultiplegenomes.RAST.CDS.20 or Psychrobacter_sp._S18_bc14__testmultiplegenomes.RAST.CDS.1351 | -
Lysophospholipase L1 (2-acylglycerophosphoethanolamine, n-C16:1) | 1-Acyl-sn-glycero-3-phosphoethanolamine (n-C16:1) + Water => sn-Glycero-3-phosphoethanolamine + proton + Hexadecenoate (n-C16:1) | cytosol | - | Psychrobacter_sp._S18_bc14__testmultiplegenomes.RAST.CDS.1351 or Psychrobacter_sp._S18_bc14__testmultiplegenomes.RAST.CDS.20 | -
Lysophospholipase L1 (2-acylglycerophosphoglycerol, n-C12:0) | 1-Acyl-sn-glycero-3-phosphoglycerol (n-C12:0) + Water => laurate + Glycerophosphoglycerol + proton | cytosol | - | Psychrobacter_sp._S18_bc14__testmultiplegenomes.RAST.CDS.20 or Psychrobacter_sp._S18_bc14__testmultiplegenomes.RAST.CDS.1351 | -
Glycerophosphodiester phosphodiesterase (Glycerophosphoglycerol) | Glycerophosphoglycerol + Water => Glycerol 3-phosphate + Glycerol + proton | cytosol | 3.1.4.46 | Psychrobacter_sp._S18_bc14__testmultiplegenomes.RAST.CDS.1205 or Psychrobacter_sp._S18_bc14__testmultiplegenomes.RAST.CDS.334 or Psychrobacter_sp._S18_bc14__testmultiplegenomes.RAST.CDS.1204 or Psychrobacter_sp._S18_bc14__testmultiplegenomes.RAST.CDS.1206 | -
Lysophospholipase L1 (2-acylglycerophosphoglycerol, n-C14:0) | 1-Acyl-sn-glycero-3-phosphoglycerol (n-C14:0) + Water => Glycerophosphoglycerol + proton + tetradecanoate (n-C14:0) | cytosol | - | Psychrobacter_sp._S18_bc14__testmultiplegenomes.RAST.CDS.1351 or Psychrobacter_sp._S18_bc14__testmultiplegenomes.RAST.CDS.20 | -
Lysophospholipase L1 (2-acylglycerophosphoglycerol, n-C14:1) | 1-Acyl-sn-glycero-3-phosphoglycerol (n-C14:1) + Water => Glycerophosphoglycerol + proton + tetradecenoate (n-C14:1) | cytosol | - | Psychrobacter_sp._S18_bc14__testmultiplegenomes.RAST.CDS.1351 or Psychrobacter_sp._S18_bc14__testmultiplegenomes.RAST.CDS.20 | -
Lysophospholipase L1 (2-acylglycerophosphoglycerol, n-C16:0) | 1-Acyl-sn-glycero-3-phosphoglycerol (n-C16:0) + Water => Glycerophosphoglycerol + proton + Hexadecanoate (n-C16:0) | cytosol | - | Psychrobacter_sp._S18_bc14__testmultiplegenomes.RAST.CDS.1351 or Psychrobacter_sp._S18_bc14__testmultiplegenomes.RAST.CDS.20 | -
Lysophospholipase L1 (2-acylglycerophosphoglycerol, n-C16:1) | 1-Acyl-sn-glycero-3-phosphoglycerol (n-C16:1) + Water => Glycerophosphoglycerol + proton + Hexadecenoate (n-C16:1) | cytosol | - | Psychrobacter_sp._S18_bc14__testmultiplegenomes.RAST.CDS.20 or Psychrobacter_sp._S18_bc14__testmultiplegenomes.RAST.CDS.1351 | -
Lysophospholipase L1 (2-acylglycerophosphoglycerol, n-C18:0) | 1-Acyl-sn-glycero-3-phosphoglycerol (n-C18:0) + Water => Glycerophosphoglycerol + proton + octadecanoate (n-C18:0) | cytosol | - | Psychrobacter_sp._S18_bc14__testmultiplegenomes.RAST.CDS.20 or Psychrobacter_sp._S18_bc14__testmultiplegenomes.RAST.CDS.1351 | -
Lysophospholipase L1 (2-acylglycerophosphoglycerol, n-C18:1) | 1-Acyl-sn-glycero-3-phosphoglycerol (n-C18:1) + Water => Glycerophosphoglycerol + proton + octadecenoate (n-C18:1) | cytosol | - | Psychrobacter_sp._S18_bc14__testmultiplegenomes.RAST.CDS.1351 or Psychrobacter_sp._S18_bc14__testmultiplegenomes.RAST.CDS.20 | -
Lysophospholipase L2 (2-acylglycerophosphotidate, n-C12:0) | 2-dodecanoyl-sn-glycerol 3-phosphate + Water => laurate + Glycerol 3-phosphate + 2 proton | cytosol | 3.1.1.5 | Psychrobacter_sp._S18_bc14__testmultiplegenomes.RAST.CDS.20 or Psychrobacter_sp._S18_bc14__testmultiplegenomes.RAST.CDS.1351 | -
Lysophospholipase L2 (2-acylglycerophosphotidate, n-C14:0) | 2-tetradecanoyl-sn-glycerol 3-phosphate + Water => Glycerol 3-phosphate + 2 proton + tetradecanoate (n-C14:0) | cytosol | 3.1.1.5 | Psychrobacter_sp._S18_bc14__testmultiplegenomes.RAST.CDS.20 or Psychrobacter_sp._S18_bc14__testmultiplegenomes.RAST.CDS.1351 | -
Lysophospholipase L2 (2-acylglycerophosphotidate, n-C14:1) | 2-tetradec-7-enoyl-sn-glycerol 3-phosphate + Water => Glycerol 3-phosphate + 2 proton + tetradecenoate (n-C14:1) | cytosol | 3.1.1.5 | Psychrobacter_sp._S18_bc14__testmultiplegenomes.RAST.CDS.1351 or Psychrobacter_sp._S18_bc14__testmultiplegenomes.RAST.CDS.20 | -
Lysophospholipase L2 (2-acylglycerophosphotidate, n-C16:0) | 2-hexadecanoyl-sn-glycerol 3-phosphate + Water => Glycerol 3-phosphate + 2 proton + Hexadecanoate (n-C16:0) | cytosol | 3.1.1.5 | Psychrobacter_sp._S18_bc14__testmultiplegenomes.RAST.CDS.1351 or Psychrobacter_sp._S18_bc14__testmultiplegenomes.RAST.CDS.20 | -
Lysophospholipase L2 (2-acylglycerophosphotidate, n-C16:1) | 2-hexadec-9-enoyl-sn-glycerol 3-phosphate + Water => Glycerol 3-phosphate + 2 proton + Hexadecenoate (n-C16:1) | cytosol | - | Psychrobacter_sp._S18_bc14__testmultiplegenomes.RAST.CDS.1351 or Psychrobacter_sp._S18_bc14__testmultiplegenomes.RAST.CDS.20 | -
Lysophospholipase L2 (2-acylglycerophosphotidate, n-C18:1) | 2-octadec-11-enoyl-sn-glycerol 3-phosphate + Water => Glycerol 3-phosphate + 2 proton + octadecenoate (n-C18:1) | cytosol | - | Psychrobacter_sp._S18_bc14__testmultiplegenomes.RAST.CDS.20 or Psychrobacter_sp._S18_bc14__testmultiplegenomes.RAST.CDS.1351 | -
Lysophospholipase L2 (2-acylglycerophosphoethanolamine, n-C12:0) | 2-Acyl-sn-glycero-3-phosphoethanolamine (n-C12:0) + Water => laurate + sn-Glycero-3-phosphoethanolamine + proton | cytosol | - | Psychrobacter_sp._S18_bc14__testmultiplegenomes.RAST.CDS.20 or Psychrobacter_sp._S18_bc14__testmultiplegenomes.RAST.CDS.1351 | -
Lysophospholipase L2 (2-acylglycerophosphoethanolamine, n-C14:0) | 2-Acyl-sn-glycero-3-phosphoethanolamine (n-C14:0) + Water => sn-Glycero-3-phosphoethanolamine + proton + tetradecanoate (n-C14:0) | cytosol | - | Psychrobacter_sp._S18_bc14__testmultiplegenomes.RAST.CDS.1351 or Psychrobacter_sp._S18_bc14__testmultiplegenomes.RAST.CDS.20 | -
Lysophospholipase L2 (2-acylglycerophosphoethanolamine, n-C14:1) | 2-Acyl-sn-glycero-3-phosphoethanolamine (n-C14:1) + Water => sn-Glycero-3-phosphoethanolamine + proton + tetradecenoate (n-C14:1) | cytosol | - | Psychrobacter_sp._S18_bc14__testmultiplegenomes.RAST.CDS.20 or Psychrobacter_sp._S18_bc14__testmultiplegenomes.RAST.CDS.1351 | -
Lysophospholipase L2 (2-acylglycerophosphoethanolamine, n-C16:0) | 2-Acyl-sn-glycero-3-phosphoethanolamine (n-C16:0) + Water => sn-Glycero-3-phosphoethanolamine + proton + Hexadecanoate (n-C16:0) | cytosol | 3.1.1.5 | Psychrobacter_sp._S18_bc14__testmultiplegenomes.RAST.CDS.20 or Psychrobacter_sp._S18_bc14__testmultiplegenomes.RAST.CDS.1351 | -
Lysophospholipase L2 (2-acylglycerophosphoethanolamine, n-C16:1) | 2-Acyl-sn-glycero-3-phosphoethanolamine (n-C16:1) + Water => sn-Glycero-3-phosphoethanolamine + proton + Hexadecenoate (n-C16:1) | cytosol | - | Psychrobacter_sp._S18_bc14__testmultiplegenomes.RAST.CDS.1351 or Psychrobacter_sp._S18_bc14__testmultiplegenomes.RAST.CDS.20 | -
Lysophospholipase L2 (2-acylglycerophosphoethanolamine, n-C18:0) | 2-Acyl-sn-glycero-3-phosphoethanolamine (n-C18:0) + Water => sn-Glycero-3-phosphoethanolamine + proton + octadecanoate (n-C18:0) | cytosol | 3.1.1.5 | Psychrobacter_sp._S18_bc14__testmultiplegenomes.RAST.CDS.20 or Psychrobacter_sp._S18_bc14__testmultiplegenomes.RAST.CDS.1351 | -
Lysophospholipase L2 (2-acylglycerophosphoethanolamine, n-C18:1) | 2-Acyl-sn-glycero-3-phosphoethanolamine (n-C18:1) + Water => sn-Glycero-3-phosphoethanolamine + proton + octadecenoate (n-C18:1) | cytosol | - | Psychrobacter_sp._S18_bc14__testmultiplegenomes.RAST.CDS.1351 or Psychrobacter_sp._S18_bc14__testmultiplegenomes.RAST.CDS.20 | -
Lysophospholipase L2 (2-acylglycerophosphoglycerol, n-C12:0) | 2-Acyl-sn-glycero-3-phosphoglycerol (n-C12:0) + Water => laurate + Glycerophosphoglycerol + proton | cytosol | - | Psychrobacter_sp._S18_bc14__testmultiplegenomes.RAST.CDS.1351 or Psychrobacter_sp._S18_bc14__testmultiplegenomes.RAST.CDS.20 | -
Lysophospholipase L2 (2-acylglycerophosphoglycerol, n-C14:0) | 2-Acyl-sn-glycero-3-phosphoglycerol (n-C14:0) + Water => Glycerophosphoglycerol + proton + tetradecanoate (n-C14:0) | cytosol | - | Psychrobacter_sp._S18_bc14__testmultiplegenomes.RAST.CDS.20 or Psychrobacter_sp._S18_bc14__testmultiplegenomes.RAST.CDS.1351 | -
Lysophospholipase L2 (2-acylglycerophosphoglycerol, n-C14:1) | 2-Acyl-sn-glycero-3-phosphoglycerol (n-C14:1) + Water => Glycerophosphoglycerol + proton + tetradecenoate (n-C14:1) | cytosol | - | Psychrobacter_sp._S18_bc14__testmultiplegenomes.RAST.CDS.20 or Psychrobacter_sp._S18_bc14__testmultiplegenomes.RAST.CDS.1351 | -
Lysophospholipase L2 (2-acylglycerophosphoglycerol, n-C16:0) | 2-Acyl-sn-glycero-3-phosphoglycerol (n-C16:0) + Water => Glycerophosphoglycerol + proton + Hexadecanoate (n-C16:0) | cytosol | - | Psychrobacter_sp._S18_bc14__testmultiplegenomes.RAST.CDS.20 or Psychrobacter_sp._S18_bc14__testmultiplegenomes.RAST.CDS.1351 | -
Lysophospholipase L2 (2-acylglycerophosphoglycerol, n-C16:1) | 2-Acyl-sn-glycero-3-phosphoglycerol (n-C16:1) + Water => Glycerophosphoglycerol + proton + Hexadecenoate (n-C16:1) | cytosol | - | Psychrobacter_sp._S18_bc14__testmultiplegenomes.RAST.CDS.20 or Psychrobacter_sp._S18_bc14__testmultiplegenomes.RAST.CDS.1351 | -
Lysophospholipase L2 (2-acylglycerophosphoglycerol, n-C18:0) | 2-Acyl-sn-glycero-3-phosphoglycerol (n-C18:0) + Water => Glycerophosphoglycerol + proton + octadecanoate (n-C18:0) | cytosol | - | Psychrobacter_sp._S18_bc14__testmultiplegenomes.RAST.CDS.1351 or Psychrobacter_sp._S18_bc14__testmultiplegenomes.RAST.CDS.20 | -
Lysophospholipase L2 (2-acylglycerophosphoglycerol, n-C18:1) | 2-Acyl-sn-glycero-3-phosphoglycerol (n-C18:1) + Water => Glycerophosphoglycerol + proton + octadecenoate (n-C18:1) | cytosol | - | Psychrobacter_sp._S18_bc14__testmultiplegenomes.RAST.CDS.20 or Psychrobacter_sp._S18_bc14__testmultiplegenomes.RAST.CDS.1351 | -
Malonyl-ACP synthase | Acetoacetyl-ACP + Carbon dioxide + Coenzyme A => Acetyl-CoA + proton + Malonyl-[acyl-carrier protein] | cytosol | - | Psychrobacter_sp._S18_bc14__testmultiplegenomes.RAST.CDS.530 | -